Nucleotide interconversion in Escherichia coli P0304777 15
Subsystem of AGORA2 Escherichia coli P0304777 15, a genome-scale metabolic model of Escherichia coli P0304777 15, version 2.01. It holds 77 reactions and 48 genes.

1. 2,3-Cyclic UMP 3-nucleotidohydrolase, EC 3.1.4.16
   2,3-cyclic UMP(1-) + H2O => 3-UMP(2-) + H+  (cytosol)
   Genes: ECP030477715_RS24760

2. 2,3-Cyclic CMP 3-nucleotidohydrolase, EC 3.1.4.16
   2,3-Cyclic CMP + H2O => 3-cmp + H+  (cytosol)
   Genes: ECP030477715_RS24760

3. 2,3-Cyclic AMP 3-nucleotidohydrolase, EC 3.1.4.16
   2,3-Cyclic AMP + H2O => 3-AMP(2-) + H+  (cytosol)
   Genes: ECP030477715_RS24760

4. 2,3-Cyclic GMP 3-nucleotidohydrolase, EC 3.1.4.16
   2,3-Cyclic GMP + H2O => 3-GMP + H+  (cytosol)
   Genes: ECP030477715_RS24760

5. Adenylate Kinase, EC 2.7.4.3
   AMP + ATP <=> 2 ADP  (cytosol)
   Genes: 1116176.3.810_17.peg

6. adenylate kinase (Inorganic triphosphate), EC 2.7.4.3
   AMP + triphosphate(5-) <=> ADP + Diphosphate  (cytosol)
   Genes: ECP030477715_RS04125

7. Adentylate Kinase (GTP), EC 2.7.4.10, 2.7.4.4
   AMP + GTP <=> ADP + GDP  (cytosol)
   Genes: 1116176.3.810_17.peg

8. Adenylate Cyclase, EC 4.6.1.1
   ATP => 3,5-cyclic AMP(1-) + Diphosphate  (cytosol)
   Genes: (ECP030477715_RS22505 or ECP030477715_RS18555) or (ECP030477715_RS22505 or ECP030477715_RS18555)

9. ADPribose Diphosphatase, EC 3.6.1.13
   ADPribose + H2O => AMP + 2 H+ + alpha-D-Ribose 5-phosphate  (cytosol)
   Genes: ECP030477715_RS18450

10. AMP nucleosidase, EC 3.2.2.4
   AMP + H2O => Adenine + alpha-D-Ribose 5-phosphate  (cytosol)
   Genes: ECP030477715_RS12680

11. adenine deaminase, EC 3.5.4.2
   Adenine + H2O + H+ => Hypoxanthine + Ammonium  (cytosol)
   Genes: ECP030477715_RS21775

12. hypoxanthine dehydrogenase, EC 1.17.1.4
   H2O + Hypoxanthine + NAD+ => H+ + NADH + Xanthine  (cytosol)
   Genes: ECP030477715_RS03200 or ECP030477715_RS17455 or ECP030477715_RS17460 or ECP030477715_RS17465

13. Purine-Nucleoside Phosphorylase (Xanthosine), EC 2.4.2.-, 2.4.2.1
   phosphate + xanthosine <=> alpha-D-Ribose 1-phosphate + Xanthine  (cytosol)
   Genes: ECP030477715_RS25880 or ECP030477715_RS14745

14. Purine-Nucleoside Phosphorylase (Adenosine), EC 2.4.2.1
   Adenosine + phosphate <=> Adenine + alpha-D-Ribose 1-phosphate  (cytosol)
   Genes: ECP030477715_RS25880 or ECP030477715_RS14745

15. Ap4A hydrolase, EC 3.6.1.41
   P(1),P(4)-bis(5-adenosyl) tetraphosphate(4-) + H2O => 2 ADP + 2 H+  (cytosol)
   Genes: ECP030477715_RS01990

16. 3, 5-Bisphosphate Nucleotidase, EC 3.1.3.7, 3.1.3.97
   H2O + adenosine 3,5-bismonophosphate(4-) => AMP + phosphate  (cytosol)
   Genes: ECP030477715_RS24765

17. ATPcytidine 5-Phosphotransferase, EC 2.7.1.213, 2.7.1.48
   ATP + Cytidine => ADP + CMP + H+  (cytosol)
   Genes: ECP030477715_RS13085

18. cytidine kinase (GTP), EC 2.7.1.213, 2.7.1.48
   Cytidine + GTP => CMP + GDP + H+  (cytosol)
   Genes: ECP030477715_RS13085

19. Cytidylate Kinase (CMP), EC 2.7.4.14, 2.7.4.25
   ATP + CMP <=> ADP + CDP  (cytosol)
   Genes: ECP030477715_RS07105

20. adenylate kinase (CTP)
   AMP + CTP <=> ADP + CDP  (cytosol)
   Genes: 1116176.3.810_17.peg

21. Nucleoside-Diphosphate Kinase (ATP:CDP), EC 2.7.4.6
   ATP + CDP <=> ADP + CTP  (cytosol)
   Genes: ECP030477715_RS15295

22. dCTP deaminase, EC 3.5.4.13
   CTP + H2O + H+ => Ammonium + UTP  (cytosol)
   Genes: ECP030477715_RS13080

23. CTP Synthase (NH3), EC 6.3.4.2
   ATP + Ammonium + UTP => ADP + CTP + 2 H+ + phosphate  (cytosol)
   Genes: ECP030477715_RS16920

24. ribonucleoside-triphosphate reductase (CTP), EC 1.17.4.2
   CTP + Reduced thioredoxin => dCTP + H2O + Oxidized thioredoxin  (cytosol)
   Genes: ECP030477715_RS24875

25. adenylate kinase (dCTP)
   AMP + dCTP <=> ADP + dCDP  (cytosol)
   Genes: 1116176.3.810_17.peg

26. Cytidylate Kinase (dCMP), EC 2.7.4.13, 2.7.4.14, 2.7.4.25
   ATP + dCMP <=> ADP + dCDP  (cytosol)
   Genes: ECP030477715_RS07105

27. Nucleoside-Diphosphate Kinase (ATP:dCDP), EC 2.7.4.6
   ATP + dCDP <=> ADP + dCTP  (cytosol)
   Genes: ECP030477715_RS15295

28. dCTP deaminase, EC 3.5.4.13
   dCTP + H2O + H+ => dUTP + Ammonium  (cytosol)
   Genes: ECP030477715_RS13080

29. adenylate kinase (dUTP)
   AMP + dUTP <=> ADP + dUDP  (cytosol)
   Genes: 1116176.3.810_17.peg

30. Nucleoside-Diphosphate Kinase (ATP:dUDP), EC 2.7.4.6
   ATP + dUDP <=> ADP + dUTP  (cytosol)
   Genes: ECP030477715_RS15295

31. UTPcytidine 5-phosphotransferase, EC 2.7.1.48
   Cytidine + UTP => CMP + H+ + UDP  (cytosol)
   Genes: ECP030477715_RS13085

32. Nucleoside-Diphosphate Kinase (ATP:UDP), EC 2.7.4.6
   ATP + UDP <=> ADP + UTP  (cytosol)
   Genes: 1116176.3.2986_16.peg

33. ribonucleoside-triphosphate reductase (UTP), EC 1.17.4.2
   Reduced thioredoxin + UTP => dUTP + H2O + Oxidized thioredoxin  (cytosol)
   Genes: ECP030477715_RS24875

34. Uridine triphosphate:AMP phosphotransferase, EC 2.7.4.10
   AMP + UTP <=> ADP + UDP  (cytosol)
   Genes: 1116176.3.810_17.peg

35. Ribonucleoside-Diphosphate Reductase (CDP), EC 1.17.4.1
   CDP + Reduced thioredoxin => dCDP + H2O + Oxidized thioredoxin  (cytosol)
   Genes: ECP030477715_RS13960 or (ECP030477715_RS16335 and ECP030477715_RS16330 and ECP030477715_RS16325) or ECP030477715_RS13955

36. Deoxyguanylate Kinase (dGMP:ATP), EC 2.7.4.12, 2.7.4.13, 2.7.4.8
   ATP + dGMP <=> ADP + dGDP  (cytosol)
   Genes: ECP030477715_RS21450 or ECP030477715_RS24085

37. adenylate kinase (dGTP)
   AMP + dGTP <=> ADP + dGDP  (cytosol)
   Genes: 1116176.3.810_17.peg

38. Nucleoside-Diphosphate Kinase (ATP:dGDP), EC 2.7.4.6
   ATP + dGDP <=> ADP + dGTP  (cytosol)
   Genes: ECP030477715_RS15295

39. Deoxyuridine Kinase (ATP:Deoxyuridine), EC 2.7.1.145, 2.7.1.21
   ATP + Deoxyuridine => ADP + dUMP + H+  (cytosol)
   Genes: ECP030477715_RS09020

40. Thymidylate Synthase, EC 2.1.1.45
   dUMP + 5,10-Methylenetetrahydrofolate => 7,8-Dihydrofolate + dTMP  (cytosol)
   Genes: 1116176.3.3356_20.peg

41. DTMP Kinase, EC 2.7.4.12, 2.7.4.13, 2.7.4.9
   ATP + dTMP => ADP + dTDP  (cytosol)
   Genes: ECP030477715_RS08090

42. adenylate kinase (dTTP)
   AMP + dTTP <=> ADP + dTDP  (cytosol)
   Genes: 1116176.3.810_17.peg

43. Nucleoside-Diphosphate Kinase (ATP:dTDP), EC 2.7.4.6
   ATP + dTDP <=> ADP + dTTP  (cytosol)
   Genes: ECP030477715_RS15295

44. Deoxyuridine Phosphorylase, EC 2.4.2.1, 2.4.2.2, 2.4.2.3, 2.4.2.4
   Deoxyuridine + phosphate <=> 2-Deoxy-D-ribose 1-phosphate + uracil  (cytosol)
   Genes: ECP030477715_RS25880

45. guanosine-5-triphosphate,3-diphosphate diphosphatase, EC 3.6.1.40
   Guanosine 3-diphosphate 5-triphosphate + H2O => H+ + phosphate + Guanosine 3,5-bis(diphosphate)  (cytosol)
   Genes: ECP030477715_RS22360

46. guanosine-3,5-bis(diphosphate) 3-diphosphatase, EC 3.1.7.2
   H2O + Guanosine 3,5-bis(diphosphate) => GDP + Diphosphate  (cytosol)
   Genes: ECP030477715_RS16940 or ECP030477715_RS21460

47. Inosine hydrolase, EC 3.2.2.8
   H2O + Inosine => Hypoxanthine + D-ribose  (cytosol)
   Genes: ECP030477715_RS01880 or ECP030477715_RS13575

48. Nucleoside-Diphosphate Kinase (ATP:GDP), EC 2.7.4.6
   ATP + GDP <=> ADP + GTP  (cytosol)
   Genes: ECP030477715_RS15295

49. 5-Nucleotidase (dAMP), EC 3.1.3.5, 3.1.3.89
   dAMP(2-) + H2O => 2-deoxyadenosine + phosphate  (cytosol)
   Genes: ECP030477715_RS04155

50. Deoxyadenosine Deaminase, EC 3.5.4.4
   2-deoxyadenosine + H2O + H+ => Deoxyinosine + Ammonium  (cytosol)
   Genes: ECP030477715_RS10785

51. 5-Nucleotidase (AMP), EC 3.1.3.5
   AMP + H2O => Adenosine + phosphate  (cytosol)
   Genes: ECP030477715_RS04155

52. 5-Nucleotidase (dGMP), EC 3.1.3.5, 3.1.3.89
   dGMP + H2O => Deoxyguanosine + phosphate  (cytosol)
   Genes: ECP030477715_RS04155

53. Ribonucleoside-Diphosphate Reductase (ADP), EC 1.17.4.1
   ADP + Reduced thioredoxin => dADP + H2O + Oxidized thioredoxin  (cytosol)
   Genes: ECP030477715_RS13960 or (ECP030477715_RS16325 and ECP030477715_RS16330 and ECP030477715_RS16335) or ECP030477715_RS13955

54. adenylate kinase (dATP)
   AMP + dATP <=> ADP + dADP  (cytosol)
   Genes: 1116176.3.810_17.peg

55. guanylate kinase (GMPdATP), EC 2.7.4.8
   dATP + GMP <=> dADP + GDP  (cytosol)
   Genes: ECP030477715_RS24085 or ECP030477715_RS21450

56. Nucleoside-Diphosphate Kinase (ATP:dADP), EC 2.7.4.6
   ATP + dADP <=> ADP + dATP  (cytosol)
   Genes: ECP030477715_RS15295

57. ATP:AMP Phosphotransferase Ec:2.7.4.11
   ATP + dAMP(2-) <=> ADP + dADP  (cytosol)
   Genes: ECP030477715_RS04125

58. Ribonucleoside-Diphosphate Reductase (GDP), EC 1.17.4.1
   GDP + Reduced thioredoxin => dGDP + H2O + Oxidized thioredoxin  (cytosol)
   Genes: ECP030477715_RS13960 or (ECP030477715_RS16335 and ECP030477715_RS16330 and ECP030477715_RS16325) or ECP030477715_RS13955

59. Ribonucleoside-Diphosphate Reductase (UDP), EC 1.17.4.1
   Reduced thioredoxin + UDP => dUDP + H2O + Oxidized thioredoxin  (cytosol)
   Genes: ECP030477715_RS13960 or (ECP030477715_RS16335 and ECP030477715_RS16325 and ECP030477715_RS16330) or ECP030477715_RS13955

60. ribonucleoside-triphosphate reductase (ATP), EC 1.17.4.2
   ATP + Reduced thioredoxin => dATP + H2O + Oxidized thioredoxin  (cytosol)
   Genes: ECP030477715_RS24875

61. ribonucleoside-triphosphate reductase (GTP), EC 1.17.4.2
   GTP + Reduced thioredoxin => dGTP + H2O + Oxidized thioredoxin  (cytosol)
   Genes: ECP030477715_RS24875

62. Sulfate Adenylyltransferase, EC 2.7.7.4
   ATP + H+ + sulfate => 5-adenylyl sulfate(2-) + Diphosphate  (cytosol)
   Genes: 1116176.3.3270_9.peg or 1116176.3.3271_10.peg

63. Adenylyl-Sulfate Kinase, EC 2.7.1.25
   5-adenylyl sulfate(2-) + ATP => ADP + H+ + Phosphoadenosine phosphosulfate  (cytosol)
   Genes: 1116176.3.3269.peg

64. Thymidine Kinase (ATP:Thymidine), EC 2.7.1.145, 2.7.1.21
   ATP + Thymidine => ADP + dTMP + H+  (cytosol)
   Genes: ECP030477715_RS09020

65. UMP Kinase, EC 2.7.4.14, 2.7.4.22, 2.7.4.4
   ATP + UMP <=> ADP + UDP  (cytosol)

66. Adenylosuccinate Synthase, EC 6.3.4.4
   L-aspartate + GTP + IMP => N6-(1,2-Dicarboxyethyl)-AMP + GDP + 2 H+ + phosphate  (cytosol)
   Genes: 1116176.3.4820.peg

67. ITPcytidine 5-phosphotransferase, EC 2.7.4.14
   Cytidine + ITP(3-) => CMP + H+ + IDP(3-)  (cytosol)
   Genes: ECP030477715_RS07105

68. Nucleoside-Diphosphate Kinase (ATP:IDP), EC 2.7.4.6
   ATP + IDP(3-) <=> ADP + ITP(3-)  (cytosol)
   Genes: ECP030477715_RS15295

69. Guanylate Kinase (GMP:ATP), EC 2.7.4.8
   ATP + GMP <=> ADP + GDP  (cytosol)
   Genes: ECP030477715_RS21450 or ECP030477715_RS24085

70. GMP Reductase, EC 1.7.1.7
   GMP + 2 H+ + NADPH => IMP + NADP+ + Ammonium  (cytosol)
   Genes: 1116176.3.430.peg

71. IMP Dehydrogenase, EC 1.1.1.205
   H2O + IMP + NAD+ => H+ + NADH + Xanthosine 5-phosphate  (cytosol)
   Genes: 1116176.3.2974_19.peg

72. GMP Synthase, EC 6.3.5.2
   ATP + L-glutamine + H2O + Xanthosine 5-phosphate => AMP + L-glutamate + GMP + 2 H+ + Diphosphate  (cytosol)
   Genes: 1116176.3.2975_17.peg

73. 5-Nucleotidase (GMP), EC 3.1.3.5
   GMP + H2O => Guanosine + phosphate  (cytosol)
   Genes: ECP030477715_RS04155

74. Guanosine ribohydrolase, EC 3.2.2.1
   Guanosine + H2O => Guanine + D-ribose  (cytosol)
   Genes: ECP030477715_RS01880 or ECP030477715_RS13575

75. guanosine kinase, EC 2.7.1.73
   ATP + Guanosine => ADP + GMP + H+  (cytosol)
   Genes: ECP030477715_RS04140

76. 5-Nucleotidase (XMP), EC 3.1.3.5
   H2O + Xanthosine 5-phosphate => phosphate + xanthosine  (cytosol)
   Genes: ECP030477715_RS04155

77. Xanthosine hydrolase, EC 3.2.2.8
   H2O + xanthosine => D-ribose + Xanthine  (cytosol)
   Genes: ECP030477715_RS13575 or ECP030477715_RS01880